AGORA2 Clostridium symbiosum WAL 14163: Lipopolysaccharide biosynthesis
Organism: Clostridium symbiosum WAL 14163
5 reactions and 6 genes.

1. D-glycero-D-manno-heptose 1,7-bisphosphate phosphatase, EC 3.1.3.82, 3.1.3.83
   D-Glycero-D-manno-heptose 1,7-bisphosphate + H2O → D-Glycero-D-manno-heptose 1-phosphate + phosphate  (cytosol)
   Genes: 742740.3.peg.127
   MetaNetX MNXR2786

2. 3-deoxy-manno-octulosonate cytidylyltransferase, EC 2.7.7.38
   CTP + 3-Deoxy-D-manno-2-octulosonate → CMP-3-deoxy-D-manno-octulosonate + Diphosphate  (cytosol)
   Genes: 742740.3.peg.3026
   MetaNetX MNXR69298

3. sedoheptulose 7-phosphate isomerase (reversible), EC 5.3.1.-
   Sedoheptulose 7-phosphate ⇌ D-Glycero-D-manno-heptose 7-phosphate  (cytosol)
   Genes: 742740.3.peg.125
   MetaNetX MNXR19002

4. dTDP-4-dehydrorhamnose reductase, reversible, EC 1.1.1.133
   dTDP-4-dehydro-6-deoxy-L-mannose(2-) + H+ + NADPH ⇌ dTDP-L-rhamnose + NADP+  (cytosol)
   Genes: 742740.3.peg.1389 or 742740.3.peg.3741
   MetaNetX MNXR69950

5. UDP-3-O-(3-hydroxymyristoyl)glucosamine acyltransferase, EC 2.3.1.191
   (R)-3-Hydroxytetradecanoyl-[acyl-carrier protein] + UDP-3-O-(3-hydroxytetradecanoyl)-D-glucosamine → acyl carrier protein + H+ + UDP-2,3-bis(3-hydroxytetradecanoyl)glucosamine  (cytosol)
   Genes: 742740.3.peg.3600
   MetaNetX MNXR38093